One subsystem of Path2Models BMID000000140539, a genome-scale metabolic model of Weissella koreensis (strain KACC 15510): 14 reactions and 8 genes.
The model assigns no subsystems; reactions are grouped by the KEGG pathway of their KEGG reaction, so a group may be only a fragment of its pathway. Arrows are two-way because the pipeline did not curate directions.

1. dihydrofolate:NAD+ oxidoreductase, EC 1.5.1.3
   H(+) + NADH(2-) + folate ⇌ dihydrofolate(2-) + NAD(+)  (intracellular)
   Genes: WKK_RS06420 [WKK_06245]

2. 5,6,7,8-tetrahydrofolate:NAD+ oxidoreductase, EC 1.5.1.3
   H(+) + NADH(2-) + dihydrofolate(2-) ⇌ (6S)-5,6,7,8-tetrahydrofolate + NAD(+)  (intracellular)
   Genes: WKK_RS06420 [WKK_06245]

3. 5,6,7,8-tetrahydrofolate:NAD+ oxidoreductase, EC 1.5.1.3
   2 H(+) + 2 NADH(2-) + folate ⇌ (6S)-5,6,7,8-tetrahydrofolate + 2 NAD(+)  (intracellular)
   Genes: WKK_RS06420 [WKK_06245]

4. 5,6,7,8-tetrahydrofolate:NADP+ oxidoreductase, EC 1.5.1.3
   H(+) + dihydrofolate(2-) + NADPH ⇌ NADP(+) + (6S)-5,6,7,8-tetrahydrofolate  (intracellular)
   Genes: WKK_RS06420 [WKK_06245] or MetaCyc_GH3T_1314_MONOMER

5. dihydrofolate:NADP+ oxidoreductase, EC 1.5.1.3
   H(+) + NADPH + folate ⇌ dihydrofolate(2-) + NADP(+)  (intracellular)
   Genes: WKK_RS06420 [WKK_06245]

6. 7,8-dihydropteroate:L-glutamate ligase (ADP-forming), EC 6.3.2.12, 6.3.2.17
   H(+) + dihydrofolate(2-) + ADP + phosphate ⇌ ATP + L-glutamate + 7,8-dihydropteroate  (intracellular)
   Genes: WKK_RS00610 [WKK_00640] or WKK_RS01575 [WKK_01615] or MetaCyc_GH3T_328_MONOMER

7. Tetrahydrofolyl-[Glu](n):L-glutamate gamma-ligase (ADP-forming), EC 6.3.2.17
   Tetrahydrofolyl-[Glu](n) + ATP + L-glutamate ⇌ Tetrahydrofolyl-[Glu](n) + ADP + phosphate  (intracellular)
   Genes: WKK_RS00610 [WKK_00640] or WKK_RS01575 [WKK_01615]

8. Tetrahydrofolate:L-glutamate gamma-ligase (ADP-forming), EC 6.3.2.17
   ATP + (6S)-5,6,7,8-tetrahydrofolate + L-glutamate ⇌ a tetrahydrofolate-glutamate + ADP + phosphate  (intracellular)
   Genes: WKK_RS00610 [WKK_00640] or WKK_RS01575 [WKK_01615]

9. chorismate:L-glutamine aminotransferase, EC 2.6.1.85
   chorismate(2-) + L-glutamine zwitterion ⇌ 4-amino-4-deoxychorismate(1-) + L-glutamate  (intracellular)
   Genes: MetaCyc_GH3T_600_MONOMER

10. 4-amino-4-deoxychorismate pyruvate-lyase, EC 4.1.3.38
   H(+) + pyruvate + 4-aminobenzoate ⇌ 4-amino-4-deoxychorismate(1-)  (intracellular)
   Genes: MetaCyc_GH3T_968_MONOMER

11. 5,6,7,8-tetrahydrofolate:NADP+ oxidoreductase, EC 1.5.1.3
   2 H(+) + 2 NADPH + folate ⇌ 2 NADP(+) + (6S)-5,6,7,8-tetrahydrofolate  (intracellular)
   Genes: WKK_RS06420 [WKK_06245]

12. 7-aminomethyl-7-carbaguanine:NADP+ oxidoreductase, EC 1.7.1.13
   3 H(+) + 7-cyano-7-deazaguanine + 2 NADPH ⇌ 7-ammoniomethyl-7-deazaguanine + 2 NADP(+)  (intracellular)

13. 2-amino-4-hydroxy-6-(erythro-1,2,3-trihydroxypropyl) dihydropteridine triphosphate lyase, EC 4.2.3.12
   H(+) + triphosphate(4-) + 6-pyruvoyl-5,6,7,8-tetrahydropterin ⇌ H(+) + 7,8-dihydroneopterin 3'-triphosphate(4-)  (intracellular)
   Genes: WKK_RS01825 [WKK_01860]

14. 7,8-dihydroneopterin 3'-triphosphate acetaldehyde-lyase (6-carboxy-5,6,7,8-tetrahydropterin and triphosphate-forming), EC 4.1.2.50
   H(+) + H2O + 7,8-dihydroneopterin 3'-triphosphate(4-) ⇌ 2 H(+) + 6-carboxy-5,6,7,8-tetrahydropterin + triphosphate(4-) + acetaldehyde  (intracellular)
   Genes: WKK_RS01825 [WKK_01860]

Subsystem: Folate biosynthesis